MetaCyc:Rubisco shunt in an organism or community that the file does not name
Subsystem of Model Exported from COBRA Toolbox (emilpaulitz/PCM), a genome-scale metabolic model of an organism or community that the file does not name. It holds 8 reactions and 15 genes.

- 2-Phosphoglycerate ⇌ H2O, water + Phosphoenolpyruvate in the chloroplast. 2-phospho-D-glycerate hydro-lyase (phosphoenolpyruvate-forming) (EC 4.2.1.11), encoded by ATN13_1G66490.
- H2O, water + CO2, carbon dioxide + Ribulose 1,5-bisphosphate → 2 H+, proton + 2 3-Phosphoglycerate + rubisco carboxylation/oxygenation constraint in the chloroplast. RuBisCO (EC 4.1.1.39), encoded by (ATN13_CG10310 and ATN13_1G60070) or (ATN13_CG10310 and ATN13_5G38350) or (ATN13_CG10310 and ATN13_5G38360).
- D-Fructose 6-phosphate + Glyceraldehyde 3-phosphate ⇌ 2 H+, proton + Xylulose 5-phosphate + Erythrose 4-phosphate in the chloroplast. D-Fructose 6-phosphate:D-glyceraldehyde-3-phosphate glycolaldehyde transferase (EC 2.2.1.1), encoded by ATN13_2G44400 or ATN13_3G55910.
- 2 H+, proton + Glyceraldehyde 3-phosphate + Sedoheptulose 7-phosphate ⇌ D-Fructose 6-phosphate + Erythrose 4-phosphate in the chloroplast. sedoheptulose-7-phosphate:D-glyceraldehyde-3-phosphate glyceronetransferase (EC 2.2.1.2), encoded by ATN13_5G21230.
- Adenosine 5-diphosphate + Phosphoenolpyruvate + H+, proton → Adenosine 5-triphosphate + Pyruvate in the chloroplast. Pyr kinase (EC 2.7.1.40), encoded by (ATN13_1G39140 and ATN13_3G32230) or (ATN13_3G32230 and ATN13_5G52030).
- Adenosine 5-triphosphate + Ribulose 5-phosphate → Adenosine 5-diphosphate + H+, proton + Ribulose 1,5-bisphosphate in the chloroplast. Ru5P kinase (EC 2.7.1.19), encoded by ATN13_1G38740.
- Ribulose 5-phosphate ⇌ Xylulose 5-phosphate in the chloroplast. D-Ribulose-5-phosphate 3-epimerase (EC 5.1.3.1), encoded by ATN13_5G60290.
- 2-Phosphoglycerate ⇌ 3-Phosphoglycerate in the chloroplast. D-phosphoglycerate 2,3-phosphomutase (EC 5.4.2.11, 5.4.2.12), encoded by ATN13_1G30680 or ATN13_1G70270.